AGORA2 Streptococcus mutans SM4: Cholesterol metabolism
Organism: Streptococcus mutans SM4
3 reactions and 2 genes.

- Dimethylallyl diphosphate + Isopentenyl diphosphate -> Geranyl diphosphate + Diphosphate in the cytosol. Dimethylallyltranstransferase (EC 2.5.1.1), encoded by SMU97_RS02530 and unknown genes. Rhea 22411; KEGG R01658; MetaNetX MNXR97512.
- Geranyl diphosphate + Isopentenyl diphosphate -> Farnesyl diphosphate + Diphosphate in the cytosol. Geranyltranstransferase (EC 2.5.1.10), encoded by (SMU97_RS02530 and unknown genes or SMU97_RS02530. Rhea 19364; KEGG R02003; MetaNetX MNXR99634.
- Farnesyl diphosphate + Isopentenyl diphosphate -> Diphosphate + trans,trans,cis-Geranylgeranyl diphosphate in the cytosol. Farnesyltranstransferase (Trans, Trans, Cis-Geranylgeranyl Diphosphate-Generating) (EC 2.5.1.-), encoded by SMU97_RS06805. MetaNetX MNXR99666.